AGORA2 Lachnoclostridium nov ERR1022387: Phenylalanine metabolism
Organism: Lachnoclostridium nov ERR1022387
10 reactions and 12 genes.
Reactions are grouped by the subsystem they have in other AGORA2 strains.

reaction | equation | compartment | EC | gene rule | PMID
3-deoxy-D-arabino-heptulosonate 7-phosphate synthetase | D-Erythrose 4-phosphate + H2O + Phosphoenolpyruvate -> 2-Dehydro-3-deoxy-D-arabino-heptonate 7-phosphate + phosphate | cytoplasm | 4.1.2.15 | ERR1022387.contigs.RAST.CDS.1469 and unknown gene and ERR1022387.contigs.RAST.CDS.1636 | -
3-dehydroquinate synthase | 2-Dehydro-3-deoxy-D-arabino-heptonate 7-phosphate -> 3-Dehydroquinate + phosphate | cytoplasm | 4.2.3.4 | ERR1022387.contigs.RAST.CDS.1470 | -
3-dehydroquinate dehydratase, irreversible | 3-Dehydroquinate -> 3-Dehydroshikimate + H2O | cytoplasm | 4.2.1.10 | ERR1022387.contigs.RAST.CDS.1084 | -
shikimate dehydrogenase | 3-Dehydroshikimate + H+ + NADPH <-> NADP+ + Shikimate | cytoplasm | 1.1.1.25 | ERR1022387.contigs.RAST.CDS.1086 | -
shikimate kinase | ATP + Shikimate -> ADP + H+ + Shikimate 5-phosphate | cytoplasm | 2.7.1.71 | ERR1022387.contigs.RAST.CDS.1085 or ERR1022387.contigs.RAST.CDS.1581 | -
3-phosphoshikimate 1-carboxyvinyltransferase | Phosphoenolpyruvate + Shikimate 5-phosphate <-> 5-O-(1-Carboxyvinyl)-3-phosphoshikimate + phosphate | cytoplasm | 2.5.1.19 | ERR1022387.contigs.RAST.CDS.1773 | -
chorismate synthase | 5-O-(1-Carboxyvinyl)-3-phosphoshikimate -> chorismate + phosphate | cytoplasm | 4.2.3.5 | ERR1022387.contigs.RAST.CDS.2717 | -
L-arogenate:2-oxoglutarate aminotransferase | L-Arogenate + Oxaloacetate <-> L-aspartate + Prephenate | cytoplasm | 2.6.1.57 | ERR1022387.contigs.RAST.CDS.2576 | -
prephenate dehydratase | H+ + Prephenate -> CO2 + H2O + keto-phenylpyruvate | cytoplasm | 4.2.1.51 | ERR1022387.contigs.RAST.CDS.1640 | -
Phenylalanine Transaminase | 2-Oxoglutarate + L-phenylalanine <-> L-glutamate + keto-phenylpyruvate | cytoplasm | 2.6.1.1, 2.6.1.42, 2.6.1.5, 2.6.1.57, 2.6.1.58, 2.6.1.9 | ERR1022387.contigs.RAST.CDS.2576 or (ERR1022387.contigs.RAST.CDS.2575 and unknown gene) | -